Path2Models BMID000000140456: Toluene degradation
Organism: Streptococcus pneumoniae (strain JJA)
1 reaction and 1 gene.
The model assigns no subsystems; reactions are grouped by the KEGG pathway of their KEGG reaction, so a group may be only a fragment of its pathway. Arrows are two-way because the pipeline did not curate directions.

1. R05599, EC 4.2.1.-
   H2O + (E)-2-benzylidenesuccinyl-CoA(5-) ⇌ 2-carboxymethyl-3-hydroxyphenylpropionyl-CoA  (intracellular)
   Genes: MetaCyc_GI12_393_MONOMER